AGORA2 Leptotrichia wadei KA00185: Sulfur metabolism
Organism: Leptotrichia wadei KA00185
4 reactions and 6 genes.
Reactions are grouped by the subsystem they have in other AGORA2 strains.

1. Sulfite reductase (ferredoxin) (FXXRDO), EC 1.8.7.1
   3 Oxidized ferredoxin + 3 Water + Hydrogen sulfide <=> 3 Reduced ferredoxin + 2 proton + Sulfite  (cytoplasm)
   Genes: HMPREF3180_RS06335

2. AMP,sulfite:(FAD) oxidoreductase (AMPSO3OX), EC 1.8.99.2
   AMP + Flavin adenine dinucleotide oxidized + 2 proton + Sulfite <=> 5-adenylyl sulfate(2-) + Flavin adenine dinucleotide reduced  (cytoplasm)
   Genes: HMPREF3180_RS06320 and HMPREF3180_RS06325

3. Sulfate adenyltransferase (SADT2), EC 2.7.7.4
   ATP + GTP + Water + sulfate => 5-adenylyl sulfate(2-) + GDP + hydrogenphosphate + Diphosphate  (cytoplasm)
   Genes: HMPREF3180_RS06315 and HMPREF3180_RS06310

4. Thioredoxin reductase (EC 1.8.1.9) (TRDRr)
   proton + Nicotinamide adenine dinucleotide phosphate - reduced + Oxidized thioredoxin <=> Nicotinamide adenine dinucleotide phosphate + Reduced thioredoxin  (cytoplasm)
   Genes: HMPREF3180_RS03765

Genes: HMPREF3180_RS06320, HMPREF3180_RS06325, HMPREF3180_RS06335, HMPREF3180_RS06315, HMPREF3180_RS06310, HMPREF3180_RS03765